A KEGG organism pathway
Organism: Bordetella genomosp. 13 (Prokaryotes > Bacteria > Betaproteobacteria > Bordetella)
The steps and any description are KEGG's general ones. This genome's genes are matched to them by orthology.
Only part of this genome's gene assignments is listed here.

[Reactions]
  (2R)-3-Sulfolactate <=> 3-Sulfopyruvate. (2R)-3-Sulfolactate + NAD+ <=> 3-Sulfopyruvate + NADH + H+ (R07136, EC 1.1.1.37). Catalysed by malate dehydrogenase: CAL15_16330.
  Links (2R)-3-Sulfolactate and 3-Sulfopyruvate. (2R)-3-Sulfolactate + NADP+ <=> 3-Sulfopyruvate + NADPH + H+ (R07137, EC 1.1.1.338). Catalysed by (2R)-3-sulfolactate dehydrogenase (NADP+): CAL15_02260.

This pathway is Sulfoquinovose metabolism - Bordetella genomosp. 13.
KEGG pathway bgm00566
